# Cationic antimicrobial peptide (CAMP) resistance - Xylella fastidiosa M23
KEGG pathway xfn01503
Organism: Xylella fastidiosa M23 (Prokaryotes > Bacteria > other Gammaproteobacteria > Xylella)
Derived from the reference map by orthology, which does not show that the pathway is active here.
Class: Human Diseases > Drug resistance: antimicrobial

Cationic antimicrobial peptides (CAMPs) play an important role in host defense against microbial infection and are key components of the innate immune response. These are found among all classes of life ranging from prokaryotes to humans. In addition to the natural peptides, thousands of synthetic variants have been produced. CAMPs weaken the integrity of the bacterial inner and outer membranes and subsequently kill bacterial cells. On the other hand, bacteria have developed a number of mechanisms against CAMPs. These resistance mechanisms include decreased affinity to CAMPs by substitution of anionic cell surface constituents with cationic molecules; biosynthesis and crosslinking of cell envelope components; external trapping mechanisms that bind or neutralize the CAMPs by direct secretion of proteins, or the release of CAMPs binding molecules from the host cell surface; membrane efflux pumps; and production of peptidases.

Interactions and regulation (reference wiring, genes placed by orthology)
* Key: -> activation, -| inhibition, => induced expression, =| repressed expression, --- binding, -+- dissociation, ..> indirect effect, -/- lost interaction, ... state change.
* C18G peptide -> XfasM23_1772 [phoQ]
* XfasM23_1772 [phoQ] -> XfasM23_1773 [phoP]
* XfasM23_0828 [acrA] --- XfasM23_0827 [acrB]
* the complex of XfasM23_0828 [acrA] + XfasM23_0827 [acrB] --- XfasM23_2069 [tolC]
* XfasM23_0319 [lpxA] -> KDO2-lipid A

Genes
* XfasM23_1772: integral membrane sensor signal transduction histidine kinase [K07637; EC 2.7.13.3]
* XfasM23_1773: two component transcriptional regulator, winged helix family [K07660]
* XfasM23_1783: sulfatase [K03760; EC 2.7.8.43]
* XfasM23_2003: N-acetylmuramoyl-L-alanine amidase [K01448; EC 3.5.1.28]
* XfasM23_0220: protease Do [K04771; EC 3.4.21.107]
* XfasM23_1371: protease Do [K04771; EC 3.4.21.107]
* XfasM23_0692: DSBA oxidoreductase [K03673; EC 1.8.4.15]
* XfasM23_0693: DSBA oxidoreductase [K03673; EC 1.8.4.15]
* XfasM23_0828: efflux transporter, RND family, MFP subunit [K03585]
* XfasM23_0827: transporter, hydrophobe/amphiphile efflux-1 (HAE1) family [K18138]
* XfasM23_2069: type I secretion outer membrane protein, TolC family [K12340]
* XfasM23_0319: acyl-(acyl-carrier-protein)--UDP-N-acetylglucosamine O-acyltransferase [K00677; EC 2.3.1.129]
* XfasM23_1213: protein of unknown function DUF470 [K14205; EC 2.3.2.3]
